One subsystem of Path2Models BMID000000140454, a genome-scale metabolic model of Bradyrhizobium japonicum (strain USDA 110): 3 reactions and 4 genes.
The model assigns no subsystems; reactions are grouped by the KEGG pathway of their KEGG reaction, so a group may be only a fragment of its pathway. Arrows are two-way because the pipeline did not curate directions.

- H(+) + NADH(2-) + 2,3-dihydroxybenzoate ⇌ 2,3-dihydroxy-2,3-dihydrobenzoate + NAD(+) in the intracellular. 2,3-dihydro-2,3-dihydroxybenzoate:NAD+ oxidoreductase (EC 1.3.1.28), encoded by MetaCyc_GJEJ_5681_MONOMER.
- H2O + isochorismate(2-) ⇌ 2,3-dihydroxy-2,3-dihydrobenzoate + pyruvate in the intracellular. Isochorismate pyruvate-hydrolase (EC 3.3.2.1), encoded by MetaCyc_GJEJ_1298_MONOMER or MetaCyc_GJEJ_5678_MONOMER or MetaCyc_GJEJ_6198_MONOMER.
- chorismate(2-) ⇌ isochorismate(2-) in the intracellular. chorismate hydroxymutase (EC 5.4.4.2, 5.4.99.6), no gene assigned.

Subsystem: Biosynthesis of siderophore group nonribosomal peptides